Glycolysis / Gluconeogenesis in Escherichia coli (genome 562.63820)
Subsystem of BiGGr 562_63820, a genome-scale metabolic model of Escherichia coli (genome 562.63820). It holds 18 reactions and 32 genes.
The model file names no subsystems; reactions are grouped by the subsystem or pathway that their identifiers have in BiGG, VMH, KEGG or MetaCyc, so a group may be only a fragment of its pathway.

1. Glucose-1-phosphatase, EC 3.1.3.10
   D-glucopyranose 1-phosphate(2-) + H2O → D-glucopyranose + phosphate  (cytosol)
   Genes: NKCNECJK_01541 or NKCNECJK_04505 or NKCNECJK_00006

2. hexokinase (D-glucose:ATP), EC 2.7.1.1, 2.7.1.2
   ATP(4-) + D-glucopyranose → ADP(3-) + D-glucopyranose 6-phosphate(2-) + hydron  (cytosol)
   Genes: NKCNECJK_01459

3. pyruvate kinase, EC 2.7.1.40
   ADP(3-) + hydron + phosphonatoenolpyruvate → ATP(4-) + pyruvate  (cytosol)
   Genes: NKCNECJK_02074 or NKCNECJK_02254

4. glucose-1-phosphate adenylyltransferase, EC 2.7.7.27
   ATP(4-) + D-glucopyranose 1-phosphate(2-) + hydron → ADP alpha-D-glucoside(2-) + diphosphate(3-)  (cytosol)
   Genes: NKCNECJK_00316

5. phosphoenolpyruvate synthase, EC 2.7.9.2
   ATP(4-) + H2O + pyruvate → adenosine 5'-monophosphate(2-) + 2 hydron + phosphonatoenolpyruvate + phosphate  (cytosol)
   Genes: NKCNECJK_02227

6. glyceraldehyde-3-phosphate dehydrogenase, EC 1.2.1.12, 1.2.1.59
   glyceraldehyde 3-phosphate(2-) + NAD(1-) + phosphate ⇌ 3-phosphonato-D-glyceroyl phosphate(4-) + hydron + NADH(2-)  (cytosol)
   Genes: NKCNECJK_02152 or NKCNECJK_02501

7. phosphoglycerate kinase, EC 2.7.2.3
   3-phosphonato-D-glycerate(3-) + ATP(4-) ⇌ 3-phosphonato-D-glyceroyl phosphate(4-) + ADP(3-)  (cytosol)
   Genes: NKCNECJK_00905

8. enolase, EC 4.2.1.11
   2-phosphonato-D-glycerate(3-) ⇌ H2O + phosphonatoenolpyruvate  (cytosol)
   Genes: NKCNECJK_01068

9. phosphofructokinase, EC 2.7.1.11
   ATP(4-) + beta-D-fructofuranose 6-phosphate(2-) → ADP(3-) + beta-D-fructofuranose 1,6-bisphosphate(4-) + hydron  (cytosol)
   Genes: NKCNECJK_04466 or NKCNECJK_02207

10. fructose-bisphosphatase, EC 3.1.3.11
   beta-D-fructofuranose 1,6-bisphosphate(4-) + H2O → beta-D-fructofuranose 6-phosphate(2-) + phosphate  (cytosol)
   Genes: NKCNECJK_04119 or NKCNECJK_04457 or NKCNECJK_00896 or NKCNECJK_00006

11. glucose-6-phosphate isomerase, EC 5.3.1.9
   D-glucopyranose 6-phosphate(2-) ⇌ beta-D-fructofuranose 6-phosphate(2-)  (cytosol)
   Genes: NKCNECJK_04330

12. fructose 6-phosphate aldolase, EC 4.1.2
   beta-D-fructofuranose 6-phosphate(2-) ⇌ dihydroxyacetone + glyceraldehyde 3-phosphate(2-)  (cytosol)
   Genes: NKCNECJK_03103 or NKCNECJK_04424

13. fructose-bisphosphate aldolase, EC 4.1.2.13
   beta-D-fructofuranose 1,6-bisphosphate(4-) ⇌ glycerone phosphate(2-) + glyceraldehyde 3-phosphate(2-)  (cytosol)
   Genes: NKCNECJK_00906 or NKCNECJK_01742

14. triose-phosphate isomerase, EC 5.3.1.1
   glycerone phosphate(2-) ⇌ glyceraldehyde 3-phosphate(2-)  (cytosol)
   Genes: NKCNECJK_04463

15. pyruvate dehydrogenase, EC 1.2.1, 1.2.1.51, 1.2.4.1
   coenzyme A(4-) + NAD(1-) + pyruvate → acetyl-CoA(4-) + CO2 + NADH(2-)  (cytosol)
   Genes: NKCNECJK_03786 and NKCNECJK_03785 and NKCNECJK_03787

16. glucose-6-phosphate phosphatase, EC 3.1.3.58, 3.1.3.9
   D-glucopyranose 6-phosphate(2-) + H2O → D-glucopyranose + phosphate  (cytosol)
   Genes: NKCNECJK_03106 or NKCNECJK_04566 or NKCNECJK_01541

17. Glucose-1-phosphatase, EC 3.1.3.10
   D-glucopyranose 1-phosphate(2-) + H2O → D-glucopyranose + phosphate  (periplasm)
   Genes: NKCNECJK_02931 or NKCNECJK_03527

18. phosphoglycerate mutase, EC 5.4.2.1, 5.4.2.11, 5.4.2.12
   2-phosphonato-D-glycerate(3-) ⇌ 3-phosphonato-D-glycerate(3-)  (cytosol)
   Genes: NKCNECJK_03177 or NKCNECJK_00108